AGORA 1.03 Ruminococcus albus 7 = DSM 20455: Glyoxylate and dicarboxylate metabolism
Organism: Ruminococcus albus 7 = DSM 20455
4 reactions and 6 genes.

- CO2 + glycolaldehyde → H+ + 3-hydroxypyruvate in the cytosol. Glycoaldehyde:CO2 ligase, encoded by g.242552.CDS.2152.
- ATP + D-glycerate → D-Glycerate 2-phosphate + ADP + H+ in the cytosol. Glycerate Kinase (EC 2.7.1.165, 2.7.1.31), encoded by g.242552.CDS.662.
- 2-phosphonatoglycolate(3-) + H2O → glycolate + phosphate in the cytosol. Phosphoglycolate Phosphatase (EC 3.1.3.18), encoded by g.242552.CDS.611 or g.242552.CDS.2889.
- L-tartrate → H2O + Oxaloacetate in the cytosol. L(+)-tartrate dehydratase (EC 4.2.1.32), encoded by g.242552.CDS.798 or g.242552.CDS.3070.